# Cardiolipin Biosynthesis CL(10:0/a-17:0/i-18:0/22:0) (SMP0180031, PW181723)

Organism: Homo sapiens
Category: Metabolite Pathway / Metabolic

## Description
Cardiolipin (CL) is an important component of the inner mitochondrial membrane where it constitutes about 20% of the total lipid composition. It is essential for the optimal function of numerous enzymes that are involved in mitochondrial energy metabolism (Wikipedia). Cardiolipin biosynthesis occurs mainly in the mitochondria, but there also exists an alternative synthesis route for CDP-diacylglycerol that takes place in the endoplasmic reticulum. This second route may supplement this pathway. All membrane-localized enzymes are coloured dark green in the image. First, dihydroxyacetone phosphate (or glycerone phosphate) from glycolysis is used by the cytosolic enzyme glycerol-3-phosphate dehydrogenase [NAD(+)] to synthesize sn-glycerol 3-phosphate. Second, the mitochondrial outer membrane enzyme glycerol-3-phosphate acyltransferase esterifies an acyl-group to the sn-1 position of sn-glycerol 3-phosphate to form 1-acyl-sn-glycerol 3-phosphate (lysophosphatidic acid or LPA). Third, the enzyme 1-acyl-sn-glycerol-3-phosphate acyltransferase converts LPA into phosphatidic acid (PA or 1,2-diacyl-sn-glycerol 3-phosphate) by esterifying an acyl-group to the sn-2 position of the glycerol backbone. PA is then transferred to the inner mitochondrial membrane to continue cardiolipin synthesis. Fourth, magnesium-dependent phosphatidate cytidylyltransferase catalyzes the conversion of PA into CDP-diacylglycerol. Fifth, CDP-diacylglycerol--glycerol-3-phosphate 3-phosphatidyltransferase synthesizes phosphatidylglycerophosphate (PGP). Sixth, phosphatidylglycerophosphatase and protein-tyrosine phosphatase dephosphorylates PGP to form phosphatidylglycerol (PG). Last, cardiolipin synthase catalyzes the synthesis of cardiolipin by transferring a phosphatidyl group from a second CDP-diacylglycerol to PG. It requires a divalent metal cation cofactor.

## References
PMID 16678169, PMID 21173190, PMID 22409430, PMID 18238778, PMID 24549054, PMID 7772607, PMID 14702039, PMID 17974005